AGORA2 Escherichia coli NE037: Histidine metabolism
Organism: Escherichia coli NE037
17 reactions and 21 genes.

1. ATP phosphoribosyltransferase (ATPPRT), EC 2.4.2.17
   ATP + 5-Phospho-alpha-D-ribose 1-diphosphate → Diphosphate + 1-(5-Phosphoribosyl)-ATP  (cytosol)
   Genes: 1005484.3.3027_1.peg

2. phosphoribosyl-ATP pyrophosphatase (PRATPP), EC 3.6.1.31
   Water + 1-(5-Phosphoribosyl)-ATP → proton + Diphosphate + 1-(5-Phosphoribosyl)-AMP  (cytosol)
   Genes: 1005484.3.3034_5_4.peg

3. phosphoribosyl-AMP cyclohydrolase (PRAMPC), EC 3.5.4.19
   Water + 1-(5-Phosphoribosyl)-AMP → 1-(5-Phosphoribosyl)-5-[(5-phosphoribosylamino)methylideneamino]imidazole-4-carboxamide  (cytosol)
   Genes: 1005484.3.3034_5_4.peg

4. 1-(5-phosphoribosyl)-5-[(5-phosphoribosylamino)methylideneamino)imidazole-4-carboxamide isomerase (PRMICI), EC 5.3.1.16
   1-(5-Phosphoribosyl)-5-[(5-phosphoribosylamino)methylideneamino]imidazole-4-carboxamide ⇌ 5-[(5-phospho-1-deoxyribulos-1-ylamino)methylideneamino]-1-(5-phosphoribosyl)imidazole-4-carboxamide  (cytosol)
   Genes: 1005484.3.3032_6.peg

5. Imidazole-glycerol-3-phosphate synthase (IG3PS), EC 2.4.2.-
   L-glutamine + 5-[(5-phospho-1-deoxyribulos-1-ylamino)methylideneamino]-1-(5-phosphoribosyl)imidazole-4-carboxamide → 5-Amino-1-(5-Phospho-D-ribosyl)imidazole-4-carboxamide + D-erythro-1-(Imidazol-4-yl)glycerol 3-phosphate + L-glutamate + proton  (cytosol)
   Genes: 1005484.3.3031_7.peg

6. imidazoleglycerol-phosphate dehydratase (IGPDH), EC 4.2.1.19
   D-erythro-1-(Imidazol-4-yl)glycerol 3-phosphate → Water + 3-(Imidazol-4-yl)-2-oxopropyl phosphate  (cytosol)
   Genes: 1005484.3.3030_11_8.peg

7. Histidinol-phosphate aminotransferase (EC 2.6.1.9) (HSTPTr)
   2-Oxoglutarate + L-Histidinol phosphate ⇌ L-glutamate + 3-(Imidazol-4-yl)-2-oxopropyl phosphate  (cytosol)
   Genes: 1005484.3.3029_9.peg

8. formimidoylglutamase (FGLU), EC 3.5.3.8
   N-Formimidoyl-L-glutamate + Water + proton → Formamide + L-glutamate  (cytosol)
   Genes: BE98_RS28070

9. histidinol-phosphatase (HISTP), EC 3.1.3.15
   Water + L-Histidinol phosphate → L-Histidinol + hydrogenphosphate  (cytosol)
   Genes: 1005484.3.3030_11_8.peg

10. histidinol dehydrogenase (HISTD), EC 1.1.1.23
   Water + L-Histidinol + 2 Nicotinamide adenine dinucleotide → 3 proton + L-histidine + 2 Nicotinamide adenine dinucleotide - reduced  (cytosol)
   Genes: 1005484.3.3028_15.peg

11. Histidase (HISD), EC 4.3.1.3
   L-histidine → Ammonium + Urocanate  (cytosol)
   Genes: WP_001301840.1 or BE98_RS30675

12. Histidine Decarboxylase (HISDC), EC 4.1.1.22, 4.1.1.28
   proton + L-histidine → Carbon dioxide + Histamine  (cytosol)
   Genes: BE98_RS27825 or WP_001005582.1

13. L-histidinol:NAD+ oxidoreductase (HISTDOX)
   L-Histidinol + Nicotinamide adenine dinucleotide ⇌ proton + L-Histidinal + Nicotinamide adenine dinucleotide - reduced  (cytosol)
   Genes: (BE98_RS16750 or WP_001302028.1) or (WP_001302028.1 or BE98_RS16750)

14. L-histidinal:NAD+ oxidoreductase (HISTLOX)
   Water + L-Histidinal + Nicotinamide adenine dinucleotide → 2 proton + L-histidine + Nicotinamide adenine dinucleotide - reduced  (cytosol)
   Genes: (WP_001302028.1 or BE98_RS16750) or (WP_001302028.1 or BE98_RS16750)

15. Imidazole Acetaldeyde Dehydrogenase (IMACTD), EC 1.2.1.3
   Water + imidazole-4-acetaldehyde + Nicotinamide adenine dinucleotide → 2 proton + imidazol-4-ylacetate + Nicotinamide adenine dinucleotide - reduced  (cytosol)
   Genes: WP_000153502.1 or WP_000048659.1 or WP_001075665.1 or WP_000115947.1 or WP_001301920.1

16. iad[c] amidohydrolase (INHINDH), EC 3.5.1.4
   Water + Indole-3-acetamide → indole-3-acetate + Ammonium  (cytosol)
   Genes: BE98_RS02770

17. N-Formyl-L-aspartate amidohydrolase (NFASPAH)
   Water + N-Formyl-L-aspartate ⇌ L-aspartate + Formate  (cytosol)
   Genes: BE98_RS14870